Glycerophospholipid metabolism in Gardnerella pickettii 00703Bmash
Subsystem of 698958.3 (emmamglass/bacterialvaginosis_interactions), a genome-scale metabolic model of Gardnerella pickettii 00703Bmash. It holds 9 reactions and 6 genes.
The model file names no subsystems; reactions are grouped by the subsystem or pathway that their identifiers have in BiGG, VMH, KEGG or MetaCyc, so a group may be only a fragment of its pathway.
Identifiers like cpel:CPEL_0604 are KEGG genes, often of other species, which seem to stand in for this genome's matching genes.

reaction | equation | compartment | EC | gene rule | PMID
S-Adenosyl-L-methionine:phosphatidylethanolamine N-methyltransferase | S-Adenosyl-L-methionine + Phosphatidylethanolamine <-> Phosphatidyl-N-methylethanolamine + S-Adenosyl-homocysteine + H+ | cytosol | 2.1.1.17 | cpel:CPEL_0604 | -
S-Adenosyl-L-Methionine:Phosphatidyl-N-Dimethylethanolamine N-Methyltransferase | Phosphatidyl-N-dimethylethanolamine + S-Adenosyl-L-methionine <-> Lecithin + S-Adenosyl-homocysteine + H+ | cytosol | 2.1.1.71 | cpel:CPEL_0604 | -
Phosphatidyl-N-Methylethanolamine N-Methyltransferase | S-Adenosyl-L-methionine + Phosphatidyl-N-methylethanolamine <-> S-Adenosyl-homocysteine + H+ + Phosphatidyl-N-dimethylethanolamine | cytosol | 2.1.1.71 | cpel:CPEL_0604 | -
1.1.1.8-RXN | NAD + Glycerol-3-phosphate <-> NADH + H+ + Glycerone-phosphate | cytosol | 1.1.1.8, 1.1.1.94 | gvh:HMPREF9231_1244 | -
Glycerol-3-Phosphate Dehydrogenase (Nad(P)+)-(Nadp) | NADP + Glycerol-3-phosphate <-> NADPH + H+ + Glycerone-phosphate | cytosol | 1.1.1.94 | gvh:HMPREF9231_1244 | -
CTP:phosphatidate cytidyltransferase | CTP + 1,2-diacyl-sn-glycerol 3-phosphate <-> PPi + CDP-diacylglycerol | cytosol | 2.7.7.41 | gvg:HMPREF0421_20811 | -
CDPdiacylglycerol:sn-glycerol-3-phosphate 3-phosphatidyltransferase | Glycerol-3-phosphate + CDP-diacylglycerol <-> CMP + H+ + Phosphatidylglycerophosphate | cytosol | 2.7.8.5 | gvg:HMPREF0421_20870 or gvh:HMPREF9231_0710 | -
Cdp-Diacylglycerol:Phosphatidylglycerol 3-Phosphatidyltransferase | Phosphatidylglycerol + CDP-diacylglycerol <-> Cardiolipin + CMP + H+ | cytosol | 2.7.8.- | gvg:HMPREF0421_20814 | -
CTP:sn-glycerol-3-phosphate cytidylyltransferase | CTP + Glycerol-3-phosphate <-> CDPglycerol + PPi | cytosol | 2.7.7.39 | - | -